KBase model GCF_000724625.1: genome-scale metabolic model of Fimbriimonas ginsengisoli Gsoil 348

The model has 1012 reactions, 969 metabolites and 670 genes. Metabolites by compartment: cytosol 903, extracellular space 66.
The model file names no subsystems; reactions are grouped by the subsystem or pathway that their identifiers have in BiGG, VMH, KEGG or MetaCyc, so a group may be only a fragment of its pathway.

Subsystems (reactions, genes):
- Reactions with no subsystem: 204, 175
- Exchange and demand reactions: 68, 0
- Purine metabolism: 48, 38
- Transport: 47, 33
- Glycerophospholipid metabolism: 38, 10
- Pyrimidine metabolism: 32, 30
- Fatty acid biosynthesis: 29, 20
- Porphyrin and chlorophyll metabolism: 20, 11
- Glycolysis / Gluconeogenesis: 19, 24
- Glycine, serine and threonine metabolism: 19, 24
- Arginine and proline metabolism: 18, 15
- Lipopolysaccharide biosynthesis: 18, 8
- Cysteine and methionine metabolism: 17, 23
- Pentose phosphate pathway: 17, 18
- Folate biosynthesis: 16, 11
- Valine, leucine and isoleucine degradation: 16, 7
- Transport, Inner Membrane: 16, 28
- Phenylalanine, tyrosine and tryptophan biosynthesis: 16, 16
- Histidine metabolism: 15, 15
- Amino sugar and nucleotide sugar metabolism: 15, 25
- Fatty acid elongation: 12, 2
- Pantothenate and CoA biosynthesis: 12, 9
- Terpenoid backbone biosynthesis: 12, 8
- Ubiquinone and other terpenoid-quinone biosynthesis: 12, 6
- Glyoxylate and dicarboxylate metabolism: 11, 8
- Fructose and mannose metabolism: 10, 11
- Pentose and glucuronate interconversions: 10, 9
- Alanine, aspartate and glutamate metabolism: 10, 11
- Lipopolysaccharide Biosynthesis / Recycling: 10, 0
- Oxidative Phosphorylation: 9, 8
- Riboflavin metabolism: 9, 5
- Nicotinate and nicotinamide metabolism: 9, 9
- Lysine biosynthesis: 9, 7
- Galactose metabolism: 9, 18
- Valine, leucine and isoleucine biosynthesis: 8, 7
- Peptidoglycan biosynthesis: 7, 3
- Inorganic Ion Transport and Metabolism: 7, 13
- Citrate cycle (TCA cycle): 7, 6
- Starch and sucrose metabolism: 6, 8
- Vitamin B6 metabolism: 6, 7
- Nitrogen metabolism: 6, 4
- Propanoate metabolism: 6, 4
- Pyruvate metabolism: 6, 7
- Streptomycin biosynthesis: 5, 13
- Tryptophan metabolism: 5, 4
- Phenylalanine metabolism: 5, 5
- One carbon pool by folate: 5, 4
- Alternate Carbon Metabolism: 4, 13
- Cofactor and Prosthetic Group Biosynthesis: 4, 6
- Fatty Acid Degradation: 4, 3
- Thiamine metabolism: 4, 1
- Carotenoid biosynthesis: 3, 1
- Methane metabolism: 3, 5
- D-Glutamine and D-glutamate metabolism: 3, 3
- Glutathione metabolism: 3, 6
- Glycerolipid metabolism: 3, 7
- beta-Alanine metabolism: 3, 3
- Cysteine Metabolism: 2, 5
- Transport, Vacuolar: 2, 1
- Carbon fixation in photosynthetic organisms: 2, 3
- Sulfur metabolism: 2, 1
- superpathway of chorismate metabolism: 2, 1
- Lysine degradation: 2, 3
- Citric Acid Cycle: 2, 2
- Lipid A-core biosynthesis (E. coli K-12): 2, 1
- Lipids: 2, 1
- adenosylcobalamin biosynthesis II (aerobic): 2, 1
- D-Alanine metabolism: 2, 1
- aerobic respiration I (cytochrome c): 2, 3
- Synthesis and degradation of ketone bodies: 2, 3
- long-chain fatty acid activation: 2, 1
- Valine, leucine, and isoleucine metabolism: 2, 1
- superpathway of (Kdo)2-lipid A biosynthesis: 1, 1
- (aminomethyl)phosphonate degradation: 1, 2
- Purine and Pyrimidine Biosynthesis: 1, 1
- Transport, extracellular: 1, 1
- poly(ribitol phosphate) wall teichoic acid biosynthesis I (B. subtilis): 1, 1
- Cyanoamino acid metabolism: 1, 2
- catechol degradation to beta-ketoadipate: 1, 1
- Teichoic acid biosynthesis: 1, 1
- superpathway of phospholipid biosynthesis I (bacteria): 1, 2
- Peptidoglycan Metabolism: 1, 1
- Inositol phosphate metabolism: 1, 1
- Ascorbate and aldarate metabolism: 1, 1
- Oxidoreduction of electron transfer metabolites: 1, 14
- rubber biosynthesis: 1, 2
- Alanine and Aspartate Metabolism: 1, 1
- heterolactic fermentation: 1, 1
- ATP biosynthesis: 1, 3
- Butanoate metabolism: 1, 1
- Tyrosine metabolism: 1, 1
- ophiobolin F biosynthesis: 1, 1
- enterobacterial common antigen biosynthesis: 1, 2
- Quinone Biosynthesis: 1, 1
- Selenocompound metabolism: 1, 1
- pyruvate fermentation to hexanol (engineered): 1, 1
- Carbon fixation pathways in prokaryotes: 1, 2
- Channel-type facilitator: 1, 1
- Nucleotide Metabolism: 1, 1
- Aminobenzoate degradation: 1, 3
- superpathway of histidine, purine, and pyrimidine biosynthesis: 1, 1
- sedoheptulose bisphosphate bypass: 1, 2
- pentose phosphate pathway (oxidative branch) I: 1, 1
- Fatty acid activation: 1, 1
- Threonine and Lysine Metabolism: 1, 0
- Fatty acid synthesis: 1, 0
- Toluene degradation: 1, 0
- TCA cycle VII (acetate-producers): 1, 0
- L-lysine biosynthesis I: 1, 0

Biomass reaction GramNegativeBiomass auto biomass: 35.5403 H2O + 40.1102 ATP + 0.00309647 NAD + 0.00309647 NADP + 0.00309647 CoA + 0.00309647 FAD + 0.00309647 Pyridoxal phosphate + 0.00309647 S-Adenosyl-L-methionine + 0.219088 L-Glutamate + 0.00309647 Heme + 0.00309647 Mn2+ + 0.50987 Glycine + 0.00309647 Zn2+ + 0.427934 L-Alanine + 0.135407 GTP + 0.285438 L-Lysine + 0.200831 L-Aspartate + 0.00309647 GSH + 0.00309647 Sulfate + 0.246697 L-Arginine + 0.0841036 CTP + 0.219088 L-Glutamine + 0.179456 L-Serine + 0.00309647 TPP + 0.00309647 Cu2+ + 0.127801 L-Methionine + 0.0908319 UTP + 0.00309647 Ca2+ + 0.0472019 L-Tryptophan + 0.154519 L-Phenylalanine + 0.120677 L-Tyrosine + 0.0761465 L-Cysteine + 0.00309647 Tetrahydrofolate + 0.00309647 Cl- + 0.375389 L-Leucine + 0.0125588 dATP + 0.00309647 Putrescine + 0.0792636 L-Histidine + 0.184355 L-Proline + 0.200831 L-Asparagine + 0.00309647 Co2+ + 0.352233 L-Valine + 0.211073 L-Threonine + 0.00309647 Calomide + 0.00309647 10-Formyltetrahydrofolate + 0.00309647 K+ + 0.00309647 Riboflavin + 0.019479 dGTP + 0.00309647 Mg + 0.00309647 Spermidine + 0.241799 L-Isoleucine + 0.00309647 5-Methyltetrahydrofolate + 0.019479 dCTP + 0.0125588 TTP + 0.00309647 Siroheme + 0.0250106 Bactoprenyl diphosphate + 0.00309647 Fe2+ + 0.00309647 fe3 + 0.00309647 ACP + 0.00309647 2-Demethylmenaquinone 8 + 0.0250106 core oligosaccharide lipid A + 0.00309647 Menaquinone 8 + 0.010648 phosphatidylethanolamine dioctadecanoyl + 0.010648 Phosphatidylglycerol dioctadecanoyl + 0.00309647 Ubiquinone-8 + 0.0250106 Peptidoglycan polymer (n subunits) + 0.010648 Diisoheptadecanoylphosphatidylethanolamine + 0.010648 Dianteisoheptadecanoylphosphatidylethanolamine + 0.010648 Diisoheptadecanoylphosphatidylglycerol + 0.010648 Dianteisoheptadecanoylphosphatidylglycerol + 0.010648 Stearoylcardiolipin (B. subtilis) + 0.010648 Isoheptadecanoylcardiolipin (B. subtilis) + 0.010648 Anteisoheptadecanoylcardiolipin (B. subtilis) + Protein biosynthesis + DNA replication + RNA transcription => 40 ADP + 39.9969 Phosphate + 0.484594 PPi + 40 H+ + 0.00309647 Dimethylbenzimidazole + 0.00309647 Cobinamide + Biomass + 0.00309647 apo-ACP + 0.0250106 Peptidoglycan polymer (n-1 subunits)